Pathway: Exopolysaccharide biosynthesis - Aminobacter sp. MDW-2
KEGG pathway amiw00543
Organism: Aminobacter sp. MDW-2 (Prokaryotes > Bacteria > Alphaproteobacteria > Aminobacter)
Genes are placed on KEGG's reference pathway by orthology. The organism may not use every step.
Only part of this genome's gene assignments is listed here.
Class: Metabolism > Glycan biosynthesis and metabolism

## Genes
cysE (H5P29_17050): serine O-acetyltransferase [K00640; EC 2.3.1.30]
